EMBL GEMs Pseudopropionibacterium propionicum F0230a: Glycerophospholipid metabolism
Organism: Pseudopropionibacterium propionicum F0230a
70 reactions and 13 genes.
The model file names no subsystems; reactions are grouped by the subsystem or pathway that their identifiers have in BiGG, VMH, KEGG or MetaCyc, so a group may be only a fragment of its pathway.

- 2-Acyl-sn-glycero-3-phosphoethanolamine (n-C12:0) + ATP + Dodecanoate (n-C12:0) → AMP + Phosphatidylethanolamine (didodecanoyl, n-C12:0) + Diphosphate in the cytosol. 2-acyl-glycerophospho-ethanolamine acyltransferase (n-C12:0), encoded by EL272_RS01440.
- 2-Acyl-sn-glycero-3-phosphoethanolamine (n-C14:0) + ATP + Tetradecanoate (n-C14:0) → AMP + Phosphatidylethanolamine (ditetradecanoyl, n-C14:0) + Diphosphate in the cytosol. 2-acyl-glycerophospho-ethanolamine acyltransferase (n-C14:0), encoded by EL272_RS01440.
- 2-Acyl-sn-glycero-3-phosphoethanolamine (n-C14:1) + ATP + Tetradecenoate (n-C14:1) → AMP + Phosphatidylethanolamine (ditetradec-7-enoyl, n-C14:1) + Diphosphate in the cytosol. 2-acyl-glycerophospho-ethanolamine acyltransferase (n-C14:1), encoded by EL272_RS01440.
- 2-Acyl-sn-glycero-3-phosphoethanolamine (n-C16:1) + ATP + Hexadecenoate (n-C16:1) → AMP + Phosphatidylethanolamine (dihexadec-9enoyl, n-C16:1) + Diphosphate in the cytosol. 2-acyl-glycerophospho-ethanolamine acyltransferase (n-C16:1), encoded by EL272_RS01440.
- 2-Acyl-sn-glycero-3-phosphoethanolamine (n-C18:1) + ATP + Octadecenoate (n-C18:1) → AMP + Phosphatidylethanolamine (dioctadec-11-enoyl, n-C18:1) + Diphosphate in the cytosol. 2-acyl-glycerophospho-ethanolamine acyltransferase (n-C18:1), encoded by EL272_RS01440.
- 2-Acyl-sn-glycero-3-phosphoglycerol (n-C12:0) + ATP + Dodecanoate (n-C12:0) → AMP + Phosphatidylglycerol (didodecanoyl, n-C12:0) + Diphosphate in the cytosol. 2-acyl-glycerophospho-glycerol acyltransferase (n-C12:0), encoded by EL272_RS01440.
- 2-Acyl-sn-glycero-3-phosphoglycerol (n-C14:0) + ATP + Tetradecanoate (n-C14:0) → AMP + Phosphatidylglycerol (ditetradecanoyl, n-C14:0) + Diphosphate in the cytosol. 2-acyl-glycerophospho-glycerol acyltransferase (n-C14:0), encoded by EL272_RS01440.
- 2-Acyl-sn-glycero-3-phosphoglycerol (n-C14:1) + ATP + Tetradecenoate (n-C14:1) → AMP + Phosphatidylglycerol (ditetradec-7-enoyl, n-C14:1) + Diphosphate in the cytosol. 2-acyl-glycerophospho-glycerol acyltransferase (n-C14:1), encoded by EL272_RS01440.
- 2-Acyl-sn-glycero-3-phosphoglycerol (n-C16:1) + ATP + Hexadecenoate (n-C16:1) → AMP + Phosphatidylglycerol (dihexadec-9-enoyl, n-C16:1) + Diphosphate in the cytosol. 2-acyl-glycerophospho-glycerol acyltransferase (n-C16:1), encoded by EL272_RS01440.
- 2-Acyl-sn-glycero-3-phosphoglycerol (n-C18:1) + ATP + Octadecenoate (n-C18:1) → AMP + Phosphatidylglycerol (dioctadec-11-enoyl, n-C18:1) + Diphosphate in the cytosol. 2-acyl-glycerophospho-glycerol acyltransferase (n-C18:1), encoded by EL272_RS01440.
- 1,2-Diacyl-sn-glycerol (dihexadecanoyl, n-C16:0) + ATP → ADP + H+ + 1,2-dihexadecanoyl-sn-glycerol 3-phosphate in the cytosol. Diacylglycerol kinase (n-C16:0) (EC 2.7.1.107), no gene assigned.
- CTP + H+ + 1,2-dihexadecanoyl-sn-glycerol 3-phosphate → CDP-1,2-dihexadecanoylglycerol + Diphosphate in the cytosol. CDP-diacylglycerol synthetase (n-C16:0) (EC 2.7.7.41), encoded by EL272_RS05225.
- CDP-1,2-dihexadecanoylglycerol + Glycerol 3-phosphate → CMP + H+ + Phosphatidylglycerophosphate (dihexadecanoyl, n-C16:0) in the cytosol. Phosphatidylglycerol synthase (n-C16:0) (EC 2.7.8.5), encoded by pgsA or EL272_RS07405.
- CDP-1,2-dihexadecanoylglycerol + L-Serine → CMP + H+ + Phosphatidylserine (dihexadecanoyl, n-C16:0) in the cytosol. Phosphatidylserine syntase (n-C16:0) (EC 2.7.8.8), no gene assigned.
- H+ + Phosphatidylserine (dihexadecanoyl, n-C16:0) → CO2 + Phosphatidylethanolamine (dihexadecanoyl, n-C16:0) in the cytosol. Phosphatidylserine decarboxylase (n-C16:0) (EC 4.1.1.65), no gene assigned.
- Glycerophosphoglycerol + H2O → Glycerol + Glycerol 3-phosphate + H+ in the cytosol. Glycerophosphodiester phosphodiesterase (Glycerophosphoglycerol) (EC 3.1.4.46), encoded by WP_014846205.1 or WP_014847861.1.
- Dodecanoyl-ACP (n-C12:0ACP) + Glycerol 3-phosphate → 1-dodecanoyl-sn-glycerol 3-phosphate + Acyl carrier protein in the cytosol. Glycerol-3-phosphate acyltransferase (C12:0) (EC 2.3.1.15), no gene assigned.
- 1-dodecanoyl-sn-glycerol 3-phosphate + Dodecanoyl-ACP (n-C12:0ACP) → Acyl carrier protein + 1,2-didodecanoyl-sn-glycerol 3-phosphate in the cytosol. 1-tetradecanoyl-sn-glycerol 3-phosphate O-acyltransferase (n-C12:0) (EC 2.3.1.51), encoded by EL272_RS06400.
- Glycerol 3-phosphate + Myristoyl-ACP (n-C14:0ACP) → 1-tetradecanoyl-sn-glycerol 3-phosphate + Acyl carrier protein in the cytosol. Glycerol-3-phosphate acyltransferase (C14:0) (EC 2.3.1.15), no gene assigned.
- 1-tetradecanoyl-sn-glycerol 3-phosphate + Myristoyl-ACP (n-C14:0ACP) → Acyl carrier protein + 1,2-ditetradecanoyl-sn-glycerol 3-phosphate in the cytosol. 1-tetradecanoyl-sn-glycerol 3-phosphate O-acyltransferase (n-C14:0) (EC 2.3.1.51), encoded by EL272_RS06400.
- Glycerol 3-phosphate + Palmitoyl-ACP (n-C16:0ACP) → 1-hexadecanoyl-sn-glycerol 3-phosphate + Acyl carrier protein in the cytosol. Glycerol-3-phosphate acyltransferase (C16:0) (EC 2.3.1.15), no gene assigned.
- 1-hexadecanoyl-sn-glycerol 3-phosphate + Palmitoyl-ACP (n-C16:0ACP) → Acyl carrier protein + 1,2-dihexadecanoyl-sn-glycerol 3-phosphate in the cytosol. 1-hexadecanoyl-sn-glycerol 3-phosphate O-acyltransferase (n-C16:0) (EC 2.3.1.51), encoded by EL272_RS06400 or EL272_RS09950.
- Glycerol 3-phosphate + Cis-hexadec-9-enoyl-[acyl-carrier protein] (n-C16:1) → 1-hexadec-9-enoyl-sn-glycerol 3-phosphate + Acyl carrier protein in the cytosol. Glycerol-3-phosphate acyltransferase (C16:1) (EC 2.3.1.15), no gene assigned.
- 1-hexadec-9-enoyl-sn-glycerol 3-phosphate + Cis-hexadec-9-enoyl-[acyl-carrier protein] (n-C16:1) → Acyl carrier protein + 1,2-dihexadec-9-enoyl-sn-glycerol 3-phosphate in the cytosol. 1-hexadec-7-enoyl-sn-glycerol 3-phosphate O-acyltransferase (n-C16:1) (EC 2.3.1.51), encoded by EL272_RS06400.
- CTP + H+ + 1,2-dihexadec-9-enoyl-sn-glycerol 3-phosphate → CDP-1,2-dihexadec-9-enoylglycerol + Diphosphate in the cytosol. CDP-diacylglycerol synthetase (n-C16:1) (EC 2.7.7.41), no gene assigned.
- CDP-1,2-dihexadec-9-enoylglycerol + Glycerol 3-phosphate → CMP + H+ + Phosphatidylglycerophosphate (dihexadec-9-enoyl, n-C16:1) in the cytosol. Phosphatidylglycerol synthase (n-C16:1) (EC 2.7.8.5), no gene assigned.
- Glycerol 3-phosphate + Octadecanoyl-ACP (n-C18:0ACP) → 1-octadecanoyl-sn-glycerol 3-phosphate + Acyl carrier protein in the cytosol. Glycerol-3-phosphate acyltransferase (C18:0) (EC 2.3.1.15), no gene assigned.
- 1-octadecanoyl-sn-glycerol 3-phosphate + Octadecanoyl-ACP (n-C18:0ACP) → Acyl carrier protein + 1,2-dioctadecanoyl-sn-glycerol 3-phosphate in the cytosol. 1-octadecanoyl-sn-glycerol 3-phosphate O-acyltransferase (n-C18:0) (EC 2.3.1.51), encoded by EL272_RS06400.
- CTP + H+ + 1,2-dioctadecanoyl-sn-glycerol 3-phosphate → CDP-1,2-dioctadecanoylglycerol + Diphosphate in the cytosol. CDP-diacylglycerol synthetase (n-C18:0) (EC 2.7.7.41), no gene assigned.
- CDP-1,2-dioctadecanoylglycerol + L-Serine → CMP + H+ + Phosphatidylserine (dioctadecanoyl, n-C18:0) in the cytosol. Phosphatidylserine syntase (n-C18:0) (EC 2.7.8.8), no gene assigned.
- H+ + Phosphatidylserine (dioctadecanoyl, n-C18:0) → CO2 + Phosphatidylethanolamine (dioctadecanoyl, n-C18:0) in the cytosol. Phosphatidylserine decarboxylase (n-C18:0) (EC 4.1.1.65), no gene assigned.
- Glycerol 3-phosphate + Cis-octadec-11-enoyl-[acyl-carrier protein] (n-C18:1) → 1-octadec-11-enoyl-sn-glycerol 3-phosphate + Acyl carrier protein in the cytosol. Glycerol-3-phosphate acyltransferase (C18:1) (EC 2.3.1.15), no gene assigned.
- 1-octadec-11-enoyl-sn-glycerol 3-phosphate + Cis-octadec-11-enoyl-[acyl-carrier protein] (n-C18:1) → Acyl carrier protein + 1,2-dioctadec-11-enoyl-sn-glycerol 3-phosphate in the cytosol. 1-octadec-7-enoyl-sn-glycerol 3-phosphate O-acyltransferase (n-C18:1) (EC 2.3.1.51), encoded by EL272_RS06400.
- Glycerol 3-phosphate + NAD+ ⇌ Dihydroxyacetone phosphate + H+ + NADH in the cytosol. Glycerol-3-phosphate dehydrogenase (NAD) (EC 1.1.1.94), encoded by WP_014845387.1 or EL272_RS11870.
- 2-Acyl-sn-glycero-3-phosphoethanolamine (n-C16:0) + H2O → Sn-Glycero-3-phosphoethanolamine + H+ + Hexadecanoate (n-C16:0) in the cytosol. Lysophospholipase L2 (2-acylglycerophosphoethanolamine, n-C16:0) (EC 3.1.1.5), encoded by WP_014847500.1.
- Sn-Glycero-3-phosphoethanolamine + H2O → Ethanolamine + Glycerol 3-phosphate + H+ in the cytosol. Glycerophosphodiester phosphodiesterase (Glycerophosphoethanolamine) (EC 3.1.4.46), encoded by WP_014846205.1 or WP_014847861.1 or WP_051014983.1.
- 2-Acyl-sn-glycero-3-phosphoethanolamine (n-C16:0) + ATP + Hexadecanoate (n-C16:0) → AMP + Phosphatidylethanolamine (dihexadecanoyl, n-C16:0) + Diphosphate in the cytosol. 2-acyl-glycerophospho-ethanolamine acyltransferase (n-C16:0) (EC 2.3.1.40), encoded by EL272_RS01440.
- 2-Acyl-sn-glycero-3-phosphoglycerol (n-C16:0) + ATP + Hexadecanoate (n-C16:0) → AMP + Phosphatidylglycerol (dihexadecanoyl, n-C16:0) + Diphosphate in the cytosol. 2-acyl-glycerophospho-glycerol acyltransferase (n-C16:0), encoded by EL272_RS01440.
- 2-Acyl-sn-glycero-3-phosphoethanolamine (n-C18:0) + H2O → Sn-Glycero-3-phosphoethanolamine + H+ + Octadecanoate (n-C18:0) in the cytosol. Lysophospholipase L2 (2-acylglycerophosphoethanolamine, n-C18:0) (EC 3.1.1.5), encoded by WP_014847500.1.
- 2-Acyl-sn-glycero-3-phosphoglycerol (n-C18:0) + ATP + Octadecanoate (n-C18:0) → AMP + Phosphatidylglycerol (dioctadecanoyl, n-C18:0) + Diphosphate in the cytosol. 2-acyl-glycerophospho-glycerol acyltransferase (n-C18:0), encoded by EL272_RS01440.
- H2O + 1,2-dihexadecanoyl-sn-glycerol 3-phosphate → 1,2-Diacyl-sn-glycerol (dihexadecanoyl, n-C16:0) + Phosphate in the periplasm. Phosphatidate phosphatase (periplasmic, n-C16:0) (EC 3.1.3.4), no gene assigned.
- H2O + Phosphatidylglycerophosphate (dihexadecanoyl, n-C16:0) → Phosphatidylglycerol (dihexadecanoyl, n-C16:0) + Phosphate in the periplasm. Phosphatidylglycerol phosphate phosphatase (periplasm, n-C16:0) (EC 3.1.3.27), no gene assigned.
- H2O + Phosphatidylglycerol (dihexadecanoyl, n-C16:0) → 2-Acyl-sn-glycero-3-phosphoglycerol (n-C16:0) + H+ + Hexadecanoate (n-C16:0) in the periplasm. Phospholipase A1 (phosphatidylglycerol, n-C16:0) (periplasm), no gene assigned.
- H2O + Phosphatidylglycerol (dihexadecanoyl, n-C16:0) → 1-Acyl-sn-glycero-3-phosphoglycerol (n-C16:0) + H+ + Hexadecanoate (n-C16:0) in the periplasm. Phospholipase A2 (phosphatidylglycerol, n-C16:0) (periplasm), no gene assigned.
- 1-Acyl-sn-glycero-3-phosphoglycerol (n-C16:0) + H2O → Glycerophosphoglycerol + H+ + Hexadecanoate (n-C16:0) in the periplasm. Lysophospholipase L1 (2-acylglycerophosphoglycerol, n-C16:0) (periplasm), no gene assigned.
- H2O + Phosphatidylglycerophosphate (dihexadec-9-enoyl, n-C16:1) → Phosphatidylglycerol (dihexadec-9-enoyl, n-C16:1) + Phosphate in the periplasm. Phosphatidylglycerol phosphate phosphatase (periplasm, n-C16:1) (EC 3.1.3.27), no gene assigned.
- 2 Phosphatidylglycerol (dihexadec-9-enoyl, n-C16:1) ⇌ Cardiolipin (tetrahexadec-9-enoyl, n-C16:1) + Glycerol in the periplasm. Cardiolipin synthase (periplasmic, n-C16:1), encoded by WP_041697676.1.
- Cardiolipin (tetrahexadec-9-enoyl, n-C16:1) + H2O → H+ + 1,2-dihexadec-9-enoyl-sn-glycerol 3-phosphate + Phosphatidylglycerol (dihexadec-9-enoyl, n-C16:1) in the periplasm. Cardiolipin hydrolase (periplasm, n-C16:1), no gene assigned.
- H2O + 1,2-dihexadec-9-enoyl-sn-glycerol 3-phosphate → 1-hexadec-9-enoyl-sn-glycerol 3-phosphate + H+ + Hexadecenoate (n-C16:1) in the periplasm. Phospholipase A2 (phosphatidate, n-C16:1) (periplasm), no gene assigned.
- 1-hexadec-9-enoyl-sn-glycerol 3-phosphate + H2O → Glycerol 3-phosphate + H+ + Hexadecenoate (n-C16:1) in the periplasm. Lysophospholipase L1 (2-acylglycerophosphotidate, n-C16:1) (periplasm), no gene assigned.
- H2O + Phosphatidylglycerol (dihexadec-9-enoyl, n-C16:1) → 2-Acyl-sn-glycero-3-phosphoglycerol (n-C16:1) + H+ + Hexadecenoate (n-C16:1) in the periplasm. Phospholipase A1 (phosphatidylglycerol, n-C16:1) (periplasm), no gene assigned.
- H2O + Phosphatidylethanolamine (didodecanoyl, n-C12:0) → 2-Acyl-sn-glycero-3-phosphoethanolamine (n-C12:0) + Dodecanoate (n-C12:0) + H+ in the periplasm. Phospholipase A1 (phosphatidylethanolamine, n-C12:0) (periplasm), no gene assigned.
- H2O + Phosphatidylethanolamine (ditetradecanoyl, n-C14:0) → 2-Acyl-sn-glycero-3-phosphoethanolamine (n-C14:0) + H+ + Tetradecanoate (n-C14:0) in the periplasm. Phospholipase A1 (phosphatidylethanolamine, n-C14:0) (periplasm), no gene assigned.
- H2O + Phosphatidylethanolamine (ditetradec-7-enoyl, n-C14:1) → 2-Acyl-sn-glycero-3-phosphoethanolamine (n-C14:1) + H+ + Tetradecenoate (n-C14:1) in the periplasm. Phospholipase A1 (phosphatidylethanolamine, n-C14:1) (periplasm), no gene assigned.
- H2O + Phosphatidylethanolamine (dihexadecanoyl, n-C16:0) → 2-Acyl-sn-glycero-3-phosphoethanolamine (n-C16:0) + H+ + Hexadecanoate (n-C16:0) in the periplasm. Phospholipase A1 (phosphatidylethanolamine, n-C16:0) (periplasm) (EC 3.1.1.32), no gene assigned.
- H2O + Phosphatidylethanolamine (dihexadec-9enoyl, n-C16:1) → 2-Acyl-sn-glycero-3-phosphoethanolamine (n-C16:1) + H+ + Hexadecenoate (n-C16:1) in the periplasm. Phospholipase A1 (phosphatidylethanolamine, n-C16:1) (periplasm), no gene assigned.
- H2O + Phosphatidylethanolamine (dioctadecanoyl, n-C18:0) → 2-Acyl-sn-glycero-3-phosphoethanolamine (n-C18:0) + H+ + Octadecanoate (n-C18:0) in the periplasm. Phospholipase A1 (phosphatidylethanolamine, n-C18:0) (periplasm) (EC 3.1.1.32), no gene assigned.
- H2O + Phosphatidylethanolamine (dioctadec-11-enoyl, n-C18:1) → 2-Acyl-sn-glycero-3-phosphoethanolamine (n-C18:1) + H+ + Octadecenoate (n-C18:1) in the periplasm. Phospholipase A1 (phosphatidylethanolamine, n-C18:1) (periplasm), no gene assigned.
- H2O + Phosphatidylglycerol (didodecanoyl, n-C12:0) → 2-Acyl-sn-glycero-3-phosphoglycerol (n-C12:0) + Dodecanoate (n-C12:0) + H+ in the periplasm. Phospholipase A1 (phosphatidylglycerol, n-C12:0) (periplasm), no gene assigned.
- H2O + Phosphatidylglycerol (ditetradecanoyl, n-C14:0) → 2-Acyl-sn-glycero-3-phosphoglycerol (n-C14:0) + H+ + Tetradecanoate (n-C14:0) in the periplasm. Phospholipase A1 (phosphatidylglycerol, n-C14:0) (periplasm), no gene assigned.
- H2O + Phosphatidylglycerol (ditetradec-7-enoyl, n-C14:1) → 2-Acyl-sn-glycero-3-phosphoglycerol (n-C14:1) + H+ + Tetradecenoate (n-C14:1) in the periplasm. Phospholipase A1 (phosphatidylglycerol, n-C14:1) (periplasm), no gene assigned.
- H2O + Phosphatidylglycerol (dioctadecanoyl, n-C18:0) → 2-Acyl-sn-glycero-3-phosphoglycerol (n-C18:0) + H+ + Octadecanoate (n-C18:0) in the periplasm. Phospholipase A1 (phosphatidylglycerol, n-C18:0) (periplasm), no gene assigned.
- H2O + Phosphatidylglycerol (dioctadec-11-enoyl, n-C18:1) → 2-Acyl-sn-glycero-3-phosphoglycerol (n-C18:1) + H+ + Octadecenoate (n-C18:1) in the periplasm. Phospholipase A1 (phosphatidylglycerol, n-C18:1) (periplasm), no gene assigned.
- H2O + 1,2-didodecanoyl-sn-glycerol 3-phosphate → 1-dodecanoyl-sn-glycerol 3-phosphate + Dodecanoate (n-C12:0) + H+ in the periplasm. Phospholipase A2 (phosphatidate, n-C12:0) (periplasm) (EC 3.1.1.4), no gene assigned.
- 1-dodecanoyl-sn-glycerol 3-phosphate + H2O → Dodecanoate (n-C12:0) + Glycerol 3-phosphate + H+ in the periplasm. Lysophospholipase L1 (2-acylglycerophosphotidate, n-C12:0) (periplasm) (EC 3.1.1.5), no gene assigned.
- H2O + 1,2-ditetradecanoyl-sn-glycerol 3-phosphate → 1-tetradecanoyl-sn-glycerol 3-phosphate + H+ + Tetradecanoate (n-C14:0) in the periplasm. Phospholipase A2 (phosphatidate, n-C14:0) (periplasm) (EC 3.1.1.4), no gene assigned.
- 1-tetradecanoyl-sn-glycerol 3-phosphate + H2O → Glycerol 3-phosphate + H+ + Tetradecanoate (n-C14:0) in the periplasm. Lysophospholipase L1 (2-acylglycerophosphotidate, n-C14:0) (periplasm) (EC 3.1.1.5), no gene assigned.
- H2O + 1,2-dioctadec-11-enoyl-sn-glycerol 3-phosphate → 1-octadec-11-enoyl-sn-glycerol 3-phosphate + H+ + Octadecenoate (n-C18:1) in the periplasm. Phospholipase A2 (phosphatidate, n-C18:1) (periplasm), no gene assigned.
- 1-octadec-11-enoyl-sn-glycerol 3-phosphate + H2O → Glycerol 3-phosphate + H+ + Octadecenoate (n-C18:1) in the periplasm. Lysophospholipase L1 (2-acylglycerophosphotidate, n-C18:1) (periplasm), no gene assigned.
- 5 H+ + 3 NADH + Sulfite → 3 H2O + Hydrogen sulfide + 3 NAD+ in the cytosol. Sulfite reductase, no gene assigned.

Genes: EL272_RS01440, EL272_RS06400, EL272_RS09950, WP_041697676.1, EL272_RS05225, WP_014845387.1, EL272_RS11870, WP_014846205.1, WP_014847861.1, WP_051014983.1, WP_014847500.1, pgsA, EL272_RS07405